One subsystem of blankName (saracardoso/Metabolic_Models), a genome-scale metabolic model of Homo sapiens: 10 reactions and 13 genes.

1. MAR00806, EC 2.4.1.79
   globotriaosylceramide + UDP-N-acetyl-D-galactosamine -> globoside + H+ + UDP  (lysosome)
   Genes: B3GALNT1 Closed in the default model.

2. MAR00801, EC 2.4.1.228
   LacCer pool + UDP-galactose -> globotriaosylceramide + H+ + UDP  (cytosol)
   Genes: A4GALT Closed in the default model.

3. MAR00803, EC 3.2.1.22
   globotriaosylceramide + H2O -> galactose + LacCer pool  (cytosol)
   Genes: GLA Closed in the default model.

4. MAR00805, EC 2.4.1.79
   globotriaosylceramide + UDP-N-acetyl-D-galactosamine -> globoside + H+ + UDP  (cytosol)
   Genes: B3GALNT1 Closed in the default model.

5. MAR00807, EC 3.2.1.52
   globoside + H2O -> globotriaosylceramide + N-acetylgalactosamine  (cytosol)
   Genes: HEXB or HEXD or HEXA

6. MAR00809, EC 2.4.1.-
   globoside + UDP-galactose -> galactosylgloboside + H+ + UDP  (cytosol)
   Genes: B3GALT5 Closed in the default model.

7. MAR00812, EC 2.4.99.4
   CMP-N-acetylneuraminate + galactosylgloboside -> CMP + monosialylgalactosylgloboside  (cytosol)
   Genes: ST3GAL1 or ST3GAL4 or ST3GAL2 Closed in the default model.

8. MAR00814, EC 2.4.99.8
   monosialylgalactosylgloboside + UDP-N-acetyl-D-galactosamine -> H+ + UDP + V3(NeuAc)2-Gb5Cer  (cytosol)
   Genes: ST8SIA1 Closed in the default model.

9. MAR00810, EC 2.4.1.88
   globoside + UDP-N-acetyl-D-galactosamine -> H+ + IV3GalNAca-Gb4Cer + UDP  (cytosol)
   Genes: GBGT1 Closed in the default model.

10. MAR00811, EC 3.2.1.49
   H2O + IV3GalNAca-Gb4Cer -> globoside + N-acetylgalactosamine  (cytosol)
   Genes: NAGA Closed in the default model.

Genes: A4GALT, GLA, B3GALNT1, HEXB, HEXD, HEXA, B3GALT5, GBGT1, NAGA, ST3GAL1, ST3GAL4, ST3GAL2, ST8SIA1

Subsystem: Glycosphingolipid biosynthesis-globo series